Core_model_1_0_0_alpha (Subasree514/Flux_Simulations): Reactions with no subsystem (part 2 of 3)
Organism: an organism or community that the file does not name
611 reactions.

- Cu+ + HYDROGEN-PEROXIDE => Cu2+ + Hydroxide Ion + Hydroxyl Radical in the plastid. cu:h2o2,Chloroplastic, no gene assigned.
- HYDROGEN-PEROXIDE + Hydroxyl Radical <=> Hydroperoxyl Radical + H2O in the plastid. h2o2:oh_rad,Chlorplastic, no gene assigned.
- H+ + SUPER-OXIDE <=> Hydroperoxyl Radical in the plastid. Hydroperoxyl formation,Chloroplastic, no gene assigned.
- Hydroperoxyl Radical + SUPER-OXIDE + H2O => HYDROGEN-PEROXIDE + OXYGEN-MOLECULE + Hydroxide Ion in the plastid. ho2:o2s, Chloroplastic, no gene assigned.
- Iron (Fe2+) + HYDROGEN-PEROXIDE => FeIII + Hydroxide Ion + Hydroxyl Radical in the plastid. fe2:h2o2,Chloroplastic, no gene assigned.
- 2 Hydroxyl Radical + CTP => 5-hydroxycytidine triphosphate + H2O in the plastid. ctp:oh_rad, no gene assigned.
- 2 Hydroxyl Radical + dATP => 2-hydroxy-2-deoxyadenosine 5-triphosphate + H2O in the plastid. datp:oh_rad, no gene assigned.
- 2 Hydroxyl Radical + dGTP => 7,8-dihydro-8-oxo-2′-dGTP + H2O in the plastid. dgtp:oh_rad, no gene assigned.
- 2 Hydroxyl Radical + GTP => 7,8-dihydro-8-oxoguanosine 5-triphosphate + H2O in the plastid. gtp:oh_rad, no gene assigned.
- GMP + Hydroxyl Radical <=> Guanosine 5-monophosphate OH-adduct in the plastid. gmp:oh_rad, no gene assigned.
- Hydroxyl Radical [plastid] => Hydroxyl radical [cell]. HYDROXYL radical plastid demand, no gene assigned.
- SUPER-OXIDE + FeIII => OXYGEN-MOLECULE + Iron (Fe2+) in the plastid. fe3:o2s,Chloroplastic, no gene assigned.
- OXYGEN-MOLECULE [plastid] <=> OXYGEN-MOLECULE [cytoplasm]. O2_pc, no gene assigned.
- OXYGEN-MOLECULE [extracellular] <=> OXYGEN-MOLECULE [cytoplasm]. O2_ec, no gene assigned.
- OXYGEN-MOLECULE [mitochondrion] <=> OXYGEN-MOLECULE [cytoplasm]. O2_mc, no gene assigned.
- OXYGEN-MOLECULE [peroxisome] <=> OXYGEN-MOLECULE [cytoplasm]. O2_xc, no gene assigned.
- Sulfhydryl Radical + OXYGEN-MOLECULE <=> sulfur dioxide anion radical + H+ in the cytoplasm. sulfhydryl radical, no gene assigned.
- NADH + H+ + OXYGEN-MOLECULE => NAD + HYDROGEN-PEROXIDE in the cytoplasm. NADH oxidase,Membrane (EC 1.6.3.1), no gene assigned. Closed in the default model.
- HYDROGEN-PEROXIDE [cytoplasm] <=> HYDROGEN-PEROXIDE [vacuole]. H2O2 transport,Vacuolar, no gene assigned.
- Bromide ion + H+ + HYDROGEN-PEROXIDE => Hypoborous acid + H2O in the vacuole. RS_HOBr, Vacuolar, no gene assigned.
- Iodide ion + H+ + HYDROGEN-PEROXIDE => Hydroiodide + H2O in the vacuole. RS_HOI, Vacuolar, no gene assigned.
- Thiocyanate + H+ + HYDROGEN-PEROXIDE => Isothiocyanate + H2O in the vacuole. RS_HOCNS, Vacuolar, no gene assigned.
- Methanol + HYDROGEN-PEROXIDE => Formaldehyde + 2 H2O in the vacuole. Peroxidase 3,Vacuolar (EC 1.11.1.7), no gene assigned.
- H+ + NADPH + OXYGEN-MOLECULE <=> NADP+ + HYDROGEN-PEROXIDE in the vacuole. NADPH oxidase, Vacuolar (EC 1.6.3.1), no gene assigned.
- HYDROGEN-PEROXIDE [vacuole] => Hydrogen peroxide [cell]. HYDROGEN PEROXIDE vacuolar demand, no gene assigned.
- Reduced Thioredoxin + HYDROGEN-PEROXIDE => Oxidized Thioredoxin + 2 H2O in the cytoplasm. Thioredoxin peroxidase,Cytoplasmic (EC 1.11.1.24), no gene assigned.
- H2O + Oxidized Thioredoxin + L-Methionine <=> L-Methionine (S)-S-oxide + Reduced Thioredoxin in the cytoplasm. Peptide methionine sulfoxide reductase,Cytosolic (EC 1.8.4.11), no gene assigned.
- 3-MERCAPTO-PYRUVATE + Reduced Thioredoxin => Oxidized Thioredoxin + H2S + Pyruvate in the cytoplasm. Thiosulfate/3-mercaptopyruvate sulfurtransferase 2,Cytoplasmic (EC 2.8.1.2), no gene assigned.
- H+ [mitochondrion] + Pyruvate [mitochondrion] <=> H+ [cytoplasm] + Pyruvate [cytoplasm]. PYRUVATE_PROTON_mc, no gene assigned.
- Pyruvate [plastid] <=> Pyruvate [cytoplasm]. PYRUVATE_pc, no gene assigned.
- L-Cystine + H2O <=> Thiocysteine + Pyruvate + NH3 in the cytoplasm. Cystine lyase, Cytoplasmic (EC 4.4.1.35), no gene assigned.
- Indole-3-acetaldehyde + OXYGEN-MOLECULE + H2O <=> Indole-3-acetate + HYDROGEN-PEROXIDE in the cytoplasm. Aldehyde oxidase, Cytosolic (EC 1.2.3.7), no gene assigned.
- HYDROGEN-PEROXIDE + L-Ascorbate => L-DEHYDRO-ASCORBATE + 2 H2O in the cytoplasm. Ascorbate peroxidase,Cytosolic (EC 1.11.1.11), no gene assigned. Closed in the default model.
- HYDROGEN-PEROXIDE [cytoplasm] <=> Hydrogen peroxide [cell]. HYDROGEN PEROXIDE cytosolic transport, no gene assigned.
- H+ + OXYGEN-MOLECULE + NADPH => HYDROGEN-PEROXIDE + NADP in the cytoplasm. NADPH oxidase,Membrane (EC 1.6.3.1), no gene assigned. Closed in the default model.
- Octadecadienoate + H+ + OXYGEN-MOLECULE => (13S)-HPODE in the cytoplasm. Lipoxygenase 2,Cytoplasmic (EC 1.13.11.12), no gene assigned.
- LINOLENIC_ACID + H+ + OXYGEN-MOLECULE => 13(S)-HpOTre in the cytoplasm. Lipoxygenase 2,Cytoplasmic (EC 1.13.11.58), no gene assigned.
- 13(S)-HpOTre + 2 GSH => 13(S)-HOTrE(α) + H2O + OXIDIZED-GLUTATHIONE in the cytoplasm. Phospholipid hydroperoxide glutathione peroxidase 1, Cytoplasmic (EC 1.11.1.12), no gene assigned.
- H+ + OXYGEN-MOLECULE + LINOLENIC_ACID => 9(S)-HpOTre in the cytoplasm. Linoleate 9S-lipoxygenase 1,Cytoplasmic (EC 1.13.11.58), no gene assigned.
- OXYGEN-MOLECULE + 9(S)-HpOTre => 9,16-DiHpOTrE in the cytoplasm. Linolenate hydroperoxide reaction, Cytoplasmic, no gene assigned.
- 9(S)-HpOTre + 2 GSH => (+/-)9-HOTE + H2O + OXIDIZED-GLUTATHIONE in the cytoplasm. Phospholipid hydroperoxide glutathione peroxidase 1,Cytoplasmic (EC 1.11.1.12), no gene assigned.
- H+ + OXYGEN-MOLECULE + Octadecadienoate => (9S)-HPODE in the cytoplasm. Linoleate 9S-lipoxygenase 1,Cytoplasmic, no gene assigned.
- H2O + (9S)-HPODE => 9(S),10(S),13(S)-TriHOME in the cytoplasm. Linoleate hydroperoxide reaction, Cytoplasmic, no gene assigned.
- (9S)-HPODE + 2 GSH => 9(S)-HODE + H2O + OXIDIZED-GLUTATHIONE in the cytoplasm. Phospholipid hydroperoxide glutathione peroxidase 1, Cytoplasmic (EC 1.11.1.12), no gene assigned.
- Semiubiquinone + OXYGEN-MOLECULE <=> UBIQUINONE + SUPER-OXIDE in the cytoplasm. o2s reaction, no gene assigned.
- Riboflavin + SUPER-OXIDE => OOH- + Riboflavine semiquinone (Oxidised) in the cytoplasm. Riboflavine_semiquinone:o2s, no gene assigned.
- L-Ascorbate + SUPER-OXIDE <=> OOH- + Monodehydroascorbate in the cytoplasm. Ascorbate with Superoxide,Cytoplasmic, no gene assigned.
- H+ + NADPH + 2 Monodehydroascorbate => NADP + 2 L-Ascorbate in the cytoplasm. Monodehydroascorbate reductase,Cytosolic (EC 1.6.5.4), no gene assigned.
- Carbonate anion radical + L-Ascorbate => Monodehydroascorbate + H2CO3 in the cytoplasm. ascb:co3_r, no gene assigned.
- H2CO3 + Hydroxyl Radical => Carbonate anion radical + H2O in the cytoplasm. oh_rad:hco3, no gene assigned.
- Carbonate anion radical + pCYS => L-Cysteine radical + H2CO3 in the cytoplasm. cys:co3_r, no gene assigned.
- H2CO3 [cytoplasm] <=> H2CO3 [extracellular]. Extracellular transport, no gene assigned.
- H2CO3 [cytoplasm] => H2CO3 [plastid]. Chlorplastic tranport, no gene assigned. Closed in the default model.
- Carbonate anion radical + L-Tyrosine => Tyrosine radical + H2CO3 in the cytoplasm. tyr:co3_r, no gene assigned.
- Tyrosine radical + L-Tyrosine => 3,3′-dityrosine + Hydrogen radical in the cytoplasm. 3,3′-dityrosine formation, no gene assigned.
- Thymine + 2 Hydrogen radical => 5,6-Dihydrothymine in the cytoplasm. 5,6-Dihydrothymine  formation, no gene assigned.
- Cytosine + 2 Hydrogen radical => 5,6-Dihydrocytosine in the cytoplasm. 5,6-dihydrocytosine formation, no gene assigned.
- 5,6-Dihydrocytosine + H2O => Ammonia + 5,6-Dihydrouracil in the cytoplasm. 5,6-Dihydrouracil formation, no gene assigned.
- Nitrogen Dioxide Radical + Tyrosine radical => 3-nitro-L-tyrosine in the cytoplasm. 3-Nitrotyrosine formation, no gene assigned.
- Tyrosine radical + Nitric Oxide <=> Nitrosotyrosine in the cytoplasm. 3-Nitrosotyrosine formation, no gene assigned.
- Tyrosine radical + Hydroxyl Radical => 3,4-dihydroxyphenylalanine in the cytoplasm. 3,4′-dihydroxyphenylalanine (DOPA) formation, no gene assigned.
- Tyrosine radical + L-Ascorbate => L-Tyrosine + Monodehydroascorbate in the cytoplasm. tyr L r:Ash, no gene assigned.
- H+ [vacuole] + L-Tyrosine [cytoplasm] => L-Tyrosine [vacuole] + H+ [cytoplasm]. TYR_PROTON_vc, no gene assigned.
- H+ [vacuole] + L-Tyrosine [vacuole] => H+ [cytoplasm] + L-Tyrosine [cytoplasm]. TYR_PROTON_rev_vc, no gene assigned.
- L-Tyrosine [plastid] <=> L-Tyrosine [cytoplasm]. TYR_pc, no gene assigned.
- Tyrosine radical + H+ + GSH => Radicals from Glutathione + L-Tyrosine in the cytoplasm. tyr L r:Gsh, no gene assigned.
- Radicals from Glutathione + NAD => Nicotinamide Adenine Dinucleotide radical + H+ + GSH in the cytoplasm. nad_r:o2, no gene assigned.
- Nitrosonium + GSH <=> S-Nitrosoglutathione in the cytoplasm. no:gthrd,Cytoplasmic, no gene assigned.
- S-Nitrosoglutathione + NADH => S-(hydroxysulfenamide)glutathione + NAD in the cytoplasm. S-(hydroxysulfenamide)glutathione formation, no gene assigned.
- (13S)-HPODE + 2 GSH => 13(S)-HODE + H2O + OXIDIZED-GLUTATHIONE in the cytoplasm. Phospholipid hydroperoxide glutathione peroxidase 1, Cytoplasmic (EC 1.11.1.12), no gene assigned.
- Nitrogen Dioxide Radical + GSH => Radicals from Glutathione + Nitrite in the cytoplasm. NO2_rad:Gthrd, no gene assigned.
- H+ [cytoplasm] + Nitrite [cytoplasm] => Nitrite [plastid] + H+ [plastid]. NITRITE_pc, no gene assigned.
- Nitrite [cytoplasm] => Nitrite [plastid]. no2 into chloroplast, no gene assigned. Closed in the default model.
- ferrohemoglobin + 2 H+ + Nitrite => ferrihemoglobin + Nitric Oxide + H2O in the cytoplasm. Anaerobic nitrite reductase,Cytoplasmic (EC 1.7.2.-), no gene assigned.
- Nitric Oxide + Hydroxyl Radical => HNO2 in the cytoplasm. hno2 formation, no gene assigned.
- Carbonate anion radical + Nitric Oxide + Hydroxide Ion => H2CO3 + Nitrite in the cytoplasm. co3_r:no, no gene assigned.
- Nitrite + Hydroxyl Radical => Nitrogen Dioxide Radical + Hydroxide Ion in the cytoplasm. no2:oh_rad, no gene assigned.
- Nitrogen Dioxide Radical + pTRP => Tryptophan cation radical + Nitrite in the cytoplasm. Tryptophan:no2_rad, no gene assigned.
- Nitrogen Dioxide Radical + SUPER-OXIDE => Peroxynitrate in the cytoplasm. Peroxynitrate formation, no gene assigned.
- Nitrogen Dioxide Radical [cytoplasm] => Nitrogen Dioxide Radical [cell]. Nitrogen dioxide radical cytosolic demand, no gene assigned.
- Nitric Oxide [cytoplasm] => Nitric oxide [cell]. Nitric oxide cytosolic demand, no gene assigned.
- Radicals from Glutathione + NADP => Nicotinamide Adenine Dinucleotide radical + H+ + GSH in the cytoplasm. nadp_r:o2, no gene assigned.
- Tyrosine radical + H+ + SUPER-OXIDE => OXYGEN-MOLECULE + L-Tyrosine in the cytoplasm. Repair of tyrosine radical, no gene assigned.
- Carbonate anion radical + L-Methionine => Methionine radical + H2CO3 in the cytoplasm. met:co3_r, no gene assigned.
- Guanine + Carbonate anion radical => guanine radical + H2CO3 in the cytoplasm. gua:co3_r, no gene assigned.
- Carbonate anion radical + NAD => Nicotinamide Adenine Dinucleotide radical + H2CO3 in the cytoplasm. nad_r formation, no gene assigned.
- Carbonate anion radical + NADP => Nicotinamide Adenine Dinucleotide radical + H2CO3 in the cytoplasm. nadp_r formation, no gene assigned.
- Carbonate anion radical + SUPER-OXIDE + H+ => OXYGEN-MOLECULE + H2CO3 in the cytoplasm. co3_r:o2s, no gene assigned.
- Carbonate anion radical [cytoplasm] => Carbonate anion radical [cell]. Carbonate anion radical demand, no gene assigned.
- OOH- [cytoplasm] => Peroxide [cell]. Peroxide cytosol demand, no gene assigned.
- Adenine cation radical + SUPER-OXIDE => Adenine + OXYGEN-MOLECULE in the cytoplasm. adenine radical cation:superoxide, no gene assigned.
- 2 Hydroxyl Radical + Adenine => IsoGuanine + H2O in the cytoplasm. ade:oh_rad, no gene assigned.
- Hydroxyl Radical + Adenine <=> Adenine OH-adduct in the cytoplasm. RS_166, no gene assigned.
- H+ + H2O + Adenine => Hypoxanthine + NH3 in the cytoplasm. HMR_9797, no gene assigned.
- Hypoxanthine + NAD + H2O => NADH + H+ + Xanthine in the cytoplasm. xanthine dehydrogenase,Membrane (EC 1.17.1.4), no gene assigned.
- Xanthine + NAD + H2O <=> Urate + NADH + H+ in the cytoplasm. xanthine dehydrogenase,Membrane (EC 1.17.1.4), no gene assigned.
- SUPER-OXIDE [cytoplasm] => Super oxide anion [cell]. Superoxide cytosol demand, no gene assigned.
- H+ + 3 NADPH + 4 OXYGEN-MOLECULE + 2 L-Arginine => 3 NADP + 2 Nitric oxide + 4 H2O + 2 L-CITRULLINE in the plastid. NO synthesis from Arginine,Chloroplastic (EC 1.14.13.39), no gene assigned.
- Nitric oxide [plastid] => Nitric oxide [cell]. Nitric oxide plastid demand, no gene assigned.
- Octadecadienoate + H+ + OXYGEN-MOLECULE => (13S)-HPODE in the plastid. Lipoxygenase 2,Chloroplastic (EC 1.13.11.12), no gene assigned.
- (13S)-HPODE + 2 GSH => 13(S)-HODE + H2O + OXIDIZED-GLUTATHIONE in the plastid. Phospholipid hydroperoxide glutathione peroxidase 1, chloroplastic (EC 1.11.1.12), no gene assigned.
- (13S)-HPODE => etheroleate + H2O in the plastid. Allene oxide synthase, chloroplastic (EC 4.2.1.92), no gene assigned.
- H2O + (13S)-HPODE => 9,12,13-TriHOME in the plastid. Lipoxygenase 6, chloroplastic, no gene assigned.
- (13S)-HPODE => 1-hexanal + (9Z)-traumatin in the plastid. Linoleate hydroperoxide lyase, chloroplastic (EC 4.2.99.-), no gene assigned.
- H+ + OXYGEN-MOLECULE + LINOLENIC_ACID => 13(S)-HpOTre in the plastid. Lipoxygenase 2,Chloroplastic (EC 1.13.11.12), no gene assigned.
- 13(S)-HpOTre + 2 GSH => 13(S)-HOTrE(α) + H2O + OXIDIZED-GLUTATHIONE in the plastid. Phospholipid hydroperoxide glutathione peroxidase 1, chloroplastic (EC 1.11.1.12), no gene assigned.
- 13(S)-HpOTre => (9Z,13S,15Z)-12,13-epoxyoctadeca-9,11,15-trienoate + H2O in the plastid. Allene oxide synthase, Chloroplastic (EC 4.2.1.92), no gene assigned.
- 13(S)-HpOTre => (3Z)-hexenal + (9Z)-traumatin in the plastid. Linolenate hydroperoxide lyase, Chloroplastic (EC 4.2.99.-), no gene assigned.
- HYDROGEN-PEROXIDE + Reduced thioredoxin => 2 H2O + Oxidized thioredoxin in the plastid. Thioredoxin peroxidase, Chloroplastic (EC 1.11.1.24), no gene assigned. Closed in the default model.
- H2O + L-Methionine + Oxidized thioredoxin <=> L-Methionine (S)-S-oxide + Reduced thioredoxin in the plastid. Peptide methionine sulfoxide reductase,Chloroplastic (EC 1.8.4.11), no gene assigned.
- HYDROGEN-PEROXIDE [plastid] => Hydrogen peroxide [cell]. HYDROGEN PEROXIDE plastid demand, no gene assigned.
- Hydroperoxyl Radical [plastid] => Peroxide radical [cell]. Peroxide radical plastid demand, no gene assigned.
- 2 H+ + SUPER-OXIDE + Cu+ => HYDROGEN-PEROXIDE + Cu2+ in the plastid. Cu:o2s,Chloroplastic, no gene assigned. Closed in the default model.
- SUPER-OXIDE + Oxidized_Plastocyanins => OXYGEN-MOLECULE + Plastocyanin_Reduced in the plastid. o2s reaction, no gene assigned. Closed in the default model.
- SUPER-OXIDE [plastid] => Super oxide anion [cell]. Super oxide plastid demand, no gene assigned.
- GMP [plastid] <=> GMP [cytoplasm]. GMP_pc, no gene assigned.
- GMP + Hydroxyl Radical <=> Guanosine 5-monophosphate OH-adduct in the cytoplasm. gmp:oh_rad, no gene assigned.
- Glycerate [peroxisome] <=> Glycerate [cytoplasm]. Glycerate_xc, no gene assigned.
- H2O [extracellular] <=> H2O [cytoplasm]. H2O_ec, no gene assigned.
- H2O [mitochondrion] <=> H2O [cytoplasm]. H2O_mc, no gene assigned.
- H2O [plastid] <=> H2O [cytoplasm]. H2O_pc, no gene assigned.
- H2O [peroxisome] <=> H2O [cytoplasm]. H2O_xc, no gene assigned.
- HOMO-CYS [plastid] <=> HOMO-CYS [cytoplasm]. HOMO_CYS_pc, no gene assigned.
- H+ [mitochondrial intermembrane space] => H+ [mitochondrion]. H_im, no gene assigned.
- H+ [cytoplasm] => H+ [mitochondrion]. H_mc, no gene assigned.
- H+ [plastid] <=> H+ [cytoplasm]. H_pc, no gene assigned.
- H+ [peroxisome] <=> H+ [cytoplasm]. H_xc, no gene assigned.
- L-Isoleucine [mitochondrion] <=> L-Isoleucine [cytoplasm]. ILE_mc, no gene assigned.
- H+ [vacuole] + L-Isoleucine [cytoplasm] => H+ [cytoplasm] + L-Isoleucine [vacuole]. ILE_PROTON_vc, no gene assigned.
- H+ [vacuole] + L-Isoleucine [vacuole] => L-Isoleucine [cytoplasm] + H+ [cytoplasm]. ILE_PROTON_rev_vc, no gene assigned.
- L-Isoleucine [plastid] <=> L-Isoleucine [cytoplasm]. ILE_pc, no gene assigned.
- H2O + PPi => H+ + 2 Pi in the cytoplasm. INORGPYROPHOSPHAT-RXN:Inorganic pyrophosphatase (EC 3.6.1.1), no gene assigned.
- PPi + H2O => H+ + 2 Pi in the plastid. INORGPYROPHOSPHAT-RXN:Inorganic pyrophosphatase (EC 3.6.1.1), no gene assigned.
- H2O + PPi => H+ + 2 Pi in the peroxisome. INORGPYROPHOSPHAT-RXN:Inorganic pyrophosphatase (EC 3.6.1.1), no gene assigned.
- ISOBUTYRYL-COA [mitochondrion] <=> ISOBUTYRYL-COA [cytoplasm]. ISOBUTYRYL-COA_mc, no gene assigned.
- ISOBUTYRYL-COA [peroxisome] <=> ISOBUTYRYL-COA [cytoplasm]. ISOBUTYRYL-COA_xc, no gene assigned.
- KI [extracellular] + H+ [extracellular] => H+ [cytoplasm] + KI [cytoplasm]. K_ec, no gene assigned.
- KI [cytoplasm] + H+ [vacuole] => H+ [cytoplasm] + KI [vacuole]. K_rev_vc, no gene assigned.
- L-Leucine [mitochondrion] <=> L-Leucine [cytoplasm]. LEU_mc, no gene assigned.
- H+ [vacuole] + L-Leucine [cytoplasm] => L-Leucine [vacuole] + H+ [cytoplasm]. LEU_PROTON_vc, no gene assigned.
- H+ [vacuole] + L-Leucine [vacuole] => H+ [cytoplasm] + L-Leucine [cytoplasm]. LEU_PROTON_rev_vc, no gene assigned.
- L-Leucine [plastid] <=> L-Leucine [cytoplasm]. LEU_pc, no gene assigned.
- METHYLENE-THF [mitochondrion] <=> METHYLENE-THF [cytoplasm]. METHYLENE_THF_mc, no gene assigned.
- METHYLENE-THF [plastid] <=> METHYLENE-THF [cytoplasm]. METHYLENE_THF_pc, no gene assigned.
- L-Methionine [plastid] <=> L-Methionine [cytoplasm]. MET_pc, no gene assigned.
- H+ [vacuole] + L-Methionine [cytoplasm] => L-Methionine [vacuole] + H+ [cytoplasm]. MET_PROTON_vc, no gene assigned.
- H+ [vacuole] + L-Methionine [vacuole] => H+ [cytoplasm] + L-Methionine [cytoplasm]. MET_PROTON_rev_vc, no gene assigned.
- Singlet oxygen + L-Methionine => L-Methionine (S)-S-oxide in the cytoplasm. L-methionine sulfoxide formation, no gene assigned.
- MGII [extracellular] => MGII [cytoplasm]. Mg_ec, no gene assigned.
- 2 H+ [vacuole] + MGII [cytoplasm] => 2 H+ [cytoplasm] + MGII [vacuole]. MG2_rev_vc, no gene assigned.
- NH3 [extracellular] => NH3 [cytoplasm]. NH4_ec, no gene assigned.
- NH3 [mitochondrion] <=> NH3 [cytoplasm]. NH4_mc, no gene assigned.
- NH3 [plastid] <=> NH3 [cytoplasm]. NH4_pc, no gene assigned.
- NH3 [vacuole] <=> NH3 [cytoplasm]. NH4_vc, no gene assigned.
- Nitrate [extracellular] + 2 H+ [extracellular] => 2 H+ [cytoplasm] + Nitrate [cytoplasm]. Nitrate_ec, no gene assigned.
- H+ [vacuole] + 2 Nitrate [cytoplasm] => 2 Nitrate [vacuole] + H+ [cytoplasm]. NITRATE_PROTON_rev_vc, no gene assigned.
- Nitrate [vacuole] => Nitrate [cytoplasm]. NITRATE_vc, no gene assigned.
- NADH + Nitrate + H+ => Nitrite + NAD+ + H2O in the vacuole. NO2 formation,Vacuolar (EC 1.7.1.1), no gene assigned.
- Palmitate [plastid] <=> Palmitate [cytoplasm]. PALMITATE_pc, no gene assigned.
- Palmitate [peroxisome] <=> Palmitate [cytoplasm]. PALMITATE_xc, no gene assigned.
- PHOSPHO-ENOL-PYRUVATE [plastid] + Pi [cytoplasm] <=> Pi [plastid] + PHOSPHO-ENOL-PYRUVATE [cytoplasm]. PEP_Pi_pc, no gene assigned.
- L-Phenylalanine [plastid] <=> L-Phenylalanine [cytoplasm]. PHE_pc, no gene assigned.
- H+ [vacuole] + L-Phenylalanine [cytoplasm] => L-Phenylalanine [vacuole] + H+ [cytoplasm]. PHE_PROTON_vc, no gene assigned.
- H+ [vacuole] + L-Phenylalanine [vacuole] => L-Phenylalanine [cytoplasm] + H+ [cytoplasm]. PHE_PROTON_rev_vc, no gene assigned.
- PHOSPHORYL-CHOLINE [mitochondrion] <=> PHOSPHORYL-CHOLINE [cytoplasm]. PHOSPHORYL-CHOLINE_mc, no gene assigned.
- PHOSPHORYL-ETHANOLAMINE [mitochondrion] <=> PHOSPHORYL-ETHANOLAMINE [cytoplasm]. PHOSPHORYL-ETHANOLAMINE_mc, no gene assigned.
- PROPIONYL-COA [mitochondrion] <=> PROPIONYL-COA [cytoplasm]. PROPIONYL-COA_mc, no gene assigned.
- PROPIONYL-COA [peroxisome] <=> PROPIONYL-COA [cytoplasm]. PROPIONYL-COA_xc, no gene assigned.
- PPi [cytoplasm] + H2O [cytoplasm] => H+ [vacuole] + 2 Pi [cytoplasm]. PROTON_PPi_rev_vc, no gene assigned.
- Photon [extracellular] => Photon [plastid]. Photon_ep, no gene assigned.
- Pi [mitochondrion] + H+ [mitochondrion] <=> H+ [cytoplasm] + Pi [cytoplasm]. Pi_PROTON_mc, no gene assigned.
- 3 H+ [extracellular] + Pi [extracellular] => 3 H+ [cytoplasm] + Pi [cytoplasm]. Pi_ec, no gene assigned.
- Pi [peroxisome] <=> Pi [cytoplasm]. Pi_xc, no gene assigned.
- H+ [cytoplasm] + UBIQUINONE [mitochondrion innermembrane interacting with inter membrane space] + NADPH [cytoplasm] => UBIQUINOL [mitochondrion innermembrane interacting with inter membrane space] + NADP [cytoplasm]. RXN0-5330:NADH dehydrogenase (ubiquinone) (EC 1.6.5.-), no gene assigned.
- H+ [mitochondrion] + NADPH [mitochondrion] + UBIQUINONE [mitochondrion innermembrane interacting with inter membrane space] => UBIQUINOL [mitochondrion innermembrane interacting with inter membrane space] + NADP [mitochondrion]. RXN0-5330:NADH dehydrogenase (ubiquinone) (EC 1.6.5.-), no gene assigned.
- H+ [mitochondrion] + NADPH [mitochondrion] + UBIQUINONE [mitochondrion innermembrane interacting with cristal space] => UBIQUINOL [mitochondrion innermembrane interacting with cristal space] + NADP [mitochondrion]. RXN0-5330:NADH dehydrogenase (ubiquinone) (EC 1.6.5.-), no gene assigned.
- H+ [mitochondrion] + UBIQUINONE [mitochondrion innermembrane interacting with inter membrane space] + NADH [mitochondrion] => UBIQUINOL [mitochondrion innermembrane interacting with inter membrane space] + NAD [mitochondrion]. RXN0-5330:NADH dehydrogenase (ubiquinone) (EC 1.6.5.-), no gene assigned.
- H+ [mitochondrion] + UBIQUINONE [mitochondrion innermembrane interacting with cristal space] + NADH [mitochondrion] => UBIQUINOL [mitochondrion innermembrane interacting with cristal space] + NAD [mitochondrion]. RXN0-5330:NADH dehydrogenase (ubiquinone) (EC 1.6.5.-), no gene assigned.
- GDP-D-GLUCOSE + Pi => H+ + GLC-1-P + GDP in the cytoplasm. RXN-12486, no gene assigned.
- MALTOSE [plastid] => MALTOSE [cytoplasm]. RXN_14351_pc, no gene assigned.
- MALTOSE [cytoplasm] => Maltose [extracellular]. Maltose transport, no gene assigned.
- Glyoxalate + L-Serine => OH-PYR + Glycine in the peroxisome. SERINE-GLYOXYLATE-AMINOTRANSFERASE-RXN:Serine--glyoxylate aminotransferase (EC 2.6.1.45), no gene assigned.
- Sarcosine + OXYGEN-MOLECULE + H2O <=> Formaldehyde + HYDROGEN-PEROXIDE + Glycine in the peroxisome. Sarcosine oxidase,Peroxisomal (EC 1.5.3.1), no gene assigned.
- Iron (Fe2+) + HYDROGEN-PEROXIDE => FeIII + Hydroxide Ion + Hydroxyl Radical in the peroxisome. fe2:h2o2,Peroxisomal, no gene assigned.
- Hydroxyl Radical + D-Gal <=> Radicals from galactose + H2O in the peroxisome. Galactose:oh_rad, no gene assigned.
- Hydroxyl Radical [peroxisome] => Hydroxyl radical [cell]. HYDROXYL radical peroxisomal demand, no gene assigned.
- FeIII + SUPER-OXIDE => Iron (Fe2+) + OXYGEN-MOLECULE in the peroxisome. fe3:o2s,Peroxisomal, no gene assigned.
- Urate + OXYGEN-MOLECULE + H2O => 5-Hydroxyisourate + HYDROGEN-PEROXIDE in the peroxisome. Urate oxidase,Peroxisomal (EC 1.7.3.3), no gene assigned.
- Cu+ + HYDROGEN-PEROXIDE => Cu2+ + Hydroxide Ion + Hydroxyl Radical in the peroxisome. cu:h2o2,Peroxisomal, no gene assigned.
- SUPER-OXIDE + Cu2+ => Cu+ + OXYGEN-MOLECULE in the peroxisome. cu2:o2s,Peroxisomal, no gene assigned.
- L-Pipecolic Acid + OXYGEN-MOLECULE <=> Delta1-piperideine-6-carboxylate + HYDROGEN-PEROXIDE in the peroxisome. L-pipecolate oxidase,Peroxisomal (EC 1.5.3.7), no gene assigned.
- L-Ascorbate + HYDROGEN-PEROXIDE => L-DEHYDRO-ASCORBATE + 2 H2O in the peroxisome. Ascorbate peroxidase,Peroxisomal (EC 1.11.1.11), no gene assigned.
- 2 GSH + L-DEHYDRO-ASCORBATE => OXIDIZED-GLUTATHIONE + L-Ascorbate in the peroxisome. Dehydroascorbate reductase,Peroxisomal (EC 1.8.5.1), no gene assigned.
- SUPER-OXIDE + L-Ascorbate <=> Hydroperoxyl + Monodehydroascorbate in the peroxisome. Ascorbate with Superoxide,Peroxisomal, no gene assigned.
- H+ + 2 Monodehydroascorbate + NADPH => 2 L-Ascorbate + NADP in the peroxisome. Monodehydroascorbate reductase,Peroxisomal (EC 1.6.5.4), no gene assigned.
- Hydroperoxyl [peroxisome] => Peroxide [cell]. Peroxide peroxisome demand, no gene assigned.
- Putrescine + OXYGEN-MOLECULE + H2O <=> 4-Aminobutanal + NH3 + HYDROGEN-PEROXIDE in the peroxisome. Polyamine oxidase,Peroxisomal (EC 1.4.3.21), no gene assigned.
- HYDROGEN-PEROXIDE [peroxisome] => Hydrogen peroxide [cell]. HYDROGEN PEROXIDE peroxisomal demand, no gene assigned.
- 2 L-Arginine + 4 OXYGEN-MOLECULE + H+ + 3 NADPH => 2 L-Citrulline + 2 Nitric oxide + 4 H2O + 3 NADP in the peroxisome. NO synthesis from Arginine,Peroxisomal (EC 1.14.13.39), no gene assigned.
- Nitric oxide + SUPER-OXIDE => Peroxynitrite in the peroxisome. o2s:no,Peroxisomal, no gene assigned.
- Peroxynitrite [peroxisome] => Peroxynitrite [cell]. Peroxynitrite peroxisomal demand, no gene assigned.
- Nitric oxide [peroxisome] => Nitric oxide [cell]. Nitric oxide peroxisomal demand, no gene assigned.
- Sulfite + OXYGEN-MOLECULE + H2O => Sulfate + HYDROGEN-PEROXIDE in the peroxisome. Sulfite oxidase,Peroxisomal (EC 1.8.3.1), no gene assigned.
- L-Serine [mitochondrion] <=> L-Serine [cytoplasm]. SER_mc, no gene assigned.
- H+ [vacuole] + L-Serine [cytoplasm] => L-Serine [vacuole] + H+ [cytoplasm]. SER_PROTON_vc, no gene assigned.
- H+ [vacuole] + L-Serine [vacuole] => L-Serine [cytoplasm] + H+ [cytoplasm]. SER_PROTON_rev_vc, no gene assigned.
- L-Serine [plastid] <=> L-Serine [cytoplasm]. SER_pc, no gene assigned.
- L-Serine [peroxisome] <=> L-Serine [cytoplasm]. SER_xc, no gene assigned.
- Sulfate [extracellular] + 3 H+ [extracellular] => 3 H+ [cytoplasm] + Sulfate [cytoplasm]. SO4_ec, no gene assigned.
- Tetrahydrofolate [mitochondrion] <=> Tetrahydrofolate [cytoplasm]. THF_mc, no gene assigned.
- Tetrahydrofolate [plastid] <=> Tetrahydrofolate [cytoplasm]. THF_pc, no gene assigned.
- L-Threonine [plastid] <=> L-Threonine [cytoplasm]. THR_pc, no gene assigned.
- H+ [vacuole] + L-Threonine [cytoplasm] => L-Threonine [vacuole] + H+ [cytoplasm]. THR_PROTON_vc, no gene assigned.
- L-Threonine [vacuole] + H+ [vacuole] => H+ [cytoplasm] + L-Threonine [cytoplasm]. THR_PROTON_rev_vc, no gene assigned.
- L-Tryptophan [plastid] <=> L-Tryptophan [cytoplasm]. TRP_pc, no gene assigned.
- H+ [vacuole] + L-Tryptophan [cytoplasm] => H+ [cytoplasm] + L-Tryptophan [vacuole]. TRP_PROTON_vc, no gene assigned.
- H+ [vacuole] + L-Tryptophan [vacuole] => L-Tryptophan [cytoplasm] + H+ [cytoplasm]. TRP_PROTON_rev_vc, no gene assigned.
- Urea [mitochondrion] <=> Urea [cytoplasm]. UREA_mc, no gene assigned.
- L-Valine [mitochondrion] <=> L-Valine [cytoplasm]. VAL_mc, no gene assigned.
- H+ [vacuole] + L-Valine [cytoplasm] => L-Valine [vacuole] + H+ [cytoplasm]. VAL_PROTON_vc, no gene assigned.
- H+ [vacuole] + L-Valine [vacuole] => H+ [cytoplasm] + L-Valine [cytoplasm]. VAL_PROTON_rev_vc, no gene assigned.
- L-Valine [plastid] <=> L-Valine [cytoplasm]. VAL_pc, no gene assigned.